The Consensus Genome-Scale Metabolic Model of Yeast (hongzhonglu/digital_cell_course): Transport [c, ce]
Organism: Saccharomyces cerevisiae S288C
29 reactions and 2 genes.

1. (1->3)-beta-D-glucan transport
   (1->3)-beta-D-glucan [cell envelope] ⇌ (1->3)-beta-D-glucan [cytoplasm]

2. choline transport
   choline [cell envelope] ⇌ choline [cytoplasm]
   Genes: HNM1 [YGL077C] or PNS1 [YOR161C]

3. ATP transport, cytoplasm-cell envelope
   ATP [cytoplasm] ⇌ ATP [cell envelope]

4. ADP transport, cytoplasm-cell envelope
   ADP [cytoplasm] ⇌ ADP [cell envelope]

5. H+ transport, cytoplasm-cell envelope
   H+ [cytoplasm] ⇌ H+ [cell envelope]

6. palmitate transport, cell envelope-cytoplasm
   palmitate [cell envelope] ⇌ palmitate [cytoplasm]

7. palmitoleate transport, cell envelope-cytoplasm
   palmitoleate [cell envelope] ⇌ palmitoleate [cytoplasm]

8. stearate transport, cell envelope-cytoplasm
   stearate [cell envelope] ⇌ stearate [cytoplasm]

9. oleate transport, cell envelope-cytoplasm
   oleate [cell envelope] ⇌ oleate [cytoplasm]

10. icosanoyl-CoA transport, cell envelope-cytoplasm
   icosanoyl-CoA [cell envelope] ⇌ icosanoyl-CoA [cytoplasm]

11. docosanoyl-CoA transport, cell envelope-cytoplasm
   docosanoyl-CoA [cell envelope] ⇌ docosanoyl-CoA [cytoplasm]

12. tetracosanoyl-CoA transport, cell envelope-cytoplasm
   tetracosanoyl-CoA [cell envelope] ⇌ tetracosanoyl-CoA [cytoplasm]

13. hexacosanoyl-CoA transport, cell envelope-cytoplasm
   hexacosanoyl-CoA [cell envelope] ⇌ hexacosanoyl-CoA [cytoplasm]

14. 1-phosphatidyl-1D-myo-inositol 4,5-bisphosphate (1-16:0, 2-16:1) transport, cell envelope-cytoplasm
   1-phosphatidyl-1D-myo-inositol 4,5-bisphosphate (1-16:0, 2-16:1) [cell envelope] ⇌ 1-phosphatidyl-1D-myo-inositol 4,5-bisphosphate (1-16:0, 2-16:1) [cytoplasm]

15. 1-phosphatidyl-1D-myo-inositol 4,5-bisphosphate (1-16:1, 2-16:1) transport, cell envelope-cytoplasm
   1-phosphatidyl-1D-myo-inositol 4,5-bisphosphate (1-16:1, 2-16:1) [cell envelope] ⇌ 1-phosphatidyl-1D-myo-inositol 4,5-bisphosphate (1-16:1, 2-16:1) [cytoplasm]

16. 1-phosphatidyl-1D-myo-inositol 4,5-bisphosphate (1-18:0, 2-16:1) transport, cell envelope-cytoplasm
   1-phosphatidyl-1D-myo-inositol 4,5-bisphosphate (1-18:0, 2-16:1) [cell envelope] ⇌ 1-phosphatidyl-1D-myo-inositol 4,5-bisphosphate (1-18:0, 2-16:1) [cytoplasm]

17. 1-phosphatidyl-1D-myo-inositol 4,5-bisphosphate (1-18:1, 2-16:1) transport, cell envelope-cytoplasm
   1-phosphatidyl-1D-myo-inositol 4,5-bisphosphate (1-18:1, 2-16:1) [cell envelope] ⇌ 1-phosphatidyl-1D-myo-inositol 4,5-bisphosphate (1-18:1, 2-16:1) [cytoplasm]

18. 1-phosphatidyl-1D-myo-inositol 4,5-bisphosphate (1-16:0, 2-18:1) transport, cell envelope-cytoplasm
   1-phosphatidyl-1D-myo-inositol 4,5-bisphosphate (1-16:0, 2-18:1) [cell envelope] ⇌ 1-phosphatidyl-1D-myo-inositol 4,5-bisphosphate (1-16:0, 2-18:1) [cytoplasm]

19. 1-phosphatidyl-1D-myo-inositol 4,5-bisphosphate (1-16:1, 2-18:1) transport, cell envelope-cytoplasm
   1-phosphatidyl-1D-myo-inositol 4,5-bisphosphate (1-16:1, 2-18:1) [cell envelope] ⇌ 1-phosphatidyl-1D-myo-inositol 4,5-bisphosphate (1-16:1, 2-18:1) [cytoplasm]

20. 1-phosphatidyl-1D-myo-inositol 4,5-bisphosphate (1-18:0, 2-18:1) transport, cell envelope-cytoplasm
   1-phosphatidyl-1D-myo-inositol 4,5-bisphosphate (1-18:0, 2-18:1) [cell envelope] ⇌ 1-phosphatidyl-1D-myo-inositol 4,5-bisphosphate (1-18:0, 2-18:1) [cytoplasm]

21. 1-phosphatidyl-1D-myo-inositol 4,5-bisphosphate (1-18:1, 2-18:1) transport, cell envelope-cytoplasm
   1-phosphatidyl-1D-myo-inositol 4,5-bisphosphate (1-18:1, 2-18:1) [cell envelope] ⇌ 1-phosphatidyl-1D-myo-inositol 4,5-bisphosphate (1-18:1, 2-18:1) [cytoplasm]

22. 1-phosphatidyl-1D-myo-inositol 4-phosphate (1-16:0, 2-16:1) transport, cell envelope-cytoplasm
   1-phosphatidyl-1D-myo-inositol 4-phosphate (1-16:0, 2-16:1) [cell envelope] ⇌ 1-phosphatidyl-1D-myo-inositol 4-phosphate (1-16:0, 2-16:1) [cytoplasm]

23. 1-phosphatidyl-1D-myo-inositol 4-phosphate (1-16:1, 2-16:1) transport, cell envelope-cytoplasm
   1-phosphatidyl-1D-myo-inositol 4-phosphate (1-16:1, 2-16:1) [cell envelope] ⇌ 1-phosphatidyl-1D-myo-inositol 4-phosphate (1-16:1, 2-16:1) [cytoplasm]

24. 1-phosphatidyl-1D-myo-inositol 4-phosphate (1-18:0, 2-16:1) transport, cell envelope-cytoplasm
   1-phosphatidyl-1D-myo-inositol 4-phosphate (1-18:0, 2-16:1) [cell envelope] ⇌ 1-phosphatidyl-1D-myo-inositol 4-phosphate (1-18:0, 2-16:1) [cytoplasm]

25. 1-phosphatidyl-1D-myo-inositol 4-phosphate (1-18:1, 2-16:1) transport, cell envelope-cytoplasm
   1-phosphatidyl-1D-myo-inositol 4-phosphate (1-18:1, 2-16:1) [cell envelope] ⇌ 1-phosphatidyl-1D-myo-inositol 4-phosphate (1-18:1, 2-16:1) [cytoplasm]

26. 1-phosphatidyl-1D-myo-inositol 4-phosphate (1-16:0, 2-18:1) transport, cell envelope-cytoplasm
   1-phosphatidyl-1D-myo-inositol 4-phosphate (1-16:0, 2-18:1) [cell envelope] ⇌ 1-phosphatidyl-1D-myo-inositol 4-phosphate (1-16:0, 2-18:1) [cytoplasm]

27. 1-phosphatidyl-1D-myo-inositol 4-phosphate (1-16:1, 2-18:1) transport, cell envelope-cytoplasm
   1-phosphatidyl-1D-myo-inositol 4-phosphate (1-16:1, 2-18:1) [cell envelope] ⇌ 1-phosphatidyl-1D-myo-inositol 4-phosphate (1-16:1, 2-18:1) [cytoplasm]

28. 1-phosphatidyl-1D-myo-inositol 4-phosphate (1-18:0, 2-18:1) transport, cell envelope-cytoplasm
   1-phosphatidyl-1D-myo-inositol 4-phosphate (1-18:0, 2-18:1) [cell envelope] ⇌ 1-phosphatidyl-1D-myo-inositol 4-phosphate (1-18:0, 2-18:1) [cytoplasm]

29. 1-phosphatidyl-1D-myo-inositol 4-phosphate (1-18:1, 2-18:1) transport, cell envelope-cytoplasm
   1-phosphatidyl-1D-myo-inositol 4-phosphate (1-18:1, 2-18:1) [cell envelope] ⇌ 1-phosphatidyl-1D-myo-inositol 4-phosphate (1-18:1, 2-18:1) [cytoplasm]

Genes: HNM1, PNS1